One subsystem of 585502.3 (emmamglass/ProbioticsAndWomensHealth), a genome-scale metabolic model of Hallella bergensis DSM 17361: 4 reactions and 3 genes.
The model file names no subsystems; reactions are grouped by the subsystem or pathway that their identifiers have in BiGG, VMH, KEGG or MetaCyc, so a group may be only a fragment of its pathway.
Identifiers like lre:Lreu_0829 are KEGG genes, often of other species, which seem to stand in for this genome's matching genes.

1. Phosphoadenylyl-Sulfate Reductase (Thioredoxin), EC 1.8.4.8
   3-phosphoadenylylsulfate + trdrd <=> Adenosine 3-5-bisphosphate + H+ + Sulfite + trdox  (cytosol)
   Genes: lre:Lreu_0829

2. 3'-Phospho-5'-Adenylyl Sulfate 3'-Phosphohydrolase, EC 3.1.3.7
   H2O + 3-phosphoadenylylsulfate => Phosphate + APS  (cytosol)
   Genes: pdt:Prede_0472

3. Amp,Sulfite:Acceptor Oxidoreductase (Adenosine-5'-Phosphosulfate-Forming), EC 1.8.99.2
   APS + FADH2 => FAD + AMP + H+ + Sulfite  (cytosol)
   Genes: ddl:Desdi_1497

4. L-Homocysteine Hydrogen-Sulfide-Lyase (Deaminating; 2-Oxobutanoate-Forming), EC 4.4.1.2
   H2O + Homocysteine => NH3 + H+ + 2-Oxobutyrate + H2S  (cytosol)

Subsystem: Sulfur metabolism